One subsystem of AGORA2 Bradyrhizobium japonicum USDA 6, a genome-scale metabolic model of Bradyrhizobium japonicum USDA 6, version 2.01: 31 reactions and 33 genes.

- ATP + Cobinamide + H+ ⇌ Adenosyl cobinamide + triphosphate(5-) in the cytosol. Cobinamide adenyltransferase (EC 2.5.1.17), encoded by g.23376.CDS.1473 or g.23376.CDS.6160.
- Adenosyl cobinamide + ATP → Adenosyl cobinamide phosphate + ADP + H+ in the cytosol. Adenosyl cobinamide kinase (EC 2.7.1.156), encoded by g.23376.CDS.6526.
- Adenosyl cobinamide phosphate + GTP + H+ → Adenosine-GDP-cobinamide + Diphosphate in the cytosol. Adenosyl cobinamide phosphate guanyltransferase (EC 2.7.1.156), encoded by 1037409.3.6536_35.peg.
- Adenosine-GDP-cobinamide + N1-(alpha-D-ribosyl)-5,6-dimethylbenzimidazole → Adenosylcobalamin + GMP + H+ in the cytosol. Adenosylcobalamin 5-phosphate synthase (EC 3.1.3.73), encoded by 1037409.3.6537_38.peg.
- Adenosyl cobinamide + GTP → Adenosyl cobinamide phosphate + GDP + H+ in the cytosol. Adenosyl cobinamide kinase (GTP) (EC 2.7.1.156), encoded by g.23376.CDS.6526.
- S-Adenosyl-L-methionine + cobalt-precorrin 3 → S-Adenosyl-L-homocysteine + cobalt-precorrin 4 in the cytosol. precorrin-3B C17-methyltransferase (EC 2.1.1.131), encoded by 1037409.3.6525_8.peg.
- S-Adenosyl-L-methionine + Precorrin 1 ⇌ S-Adenosyl-L-homocysteine + dihydrosirohydrochlorin in the cytosol. S adenosyl L methionine precorrin 1 C methyltransferase, encoded by g.23376.CDS.8370 or g.23376.CDS.3845 or g.23376.CDS.6383.
- S-Adenosyl-L-methionine + Uroporphyrinogen III ⇌ S-Adenosyl-L-homocysteine + H+ + Precorrin 1 in the cytosol. S adenosyl L methionine uroporphyrinogen III C methyltransferase, encoded by g.23376.CDS.8370 or g.23376.CDS.6383 or g.23376.CDS.3845.
- S-Adenosyl-L-methionine + dihydrosirohydrochlorin → S-Adenosyl-L-homocysteine + H+ + Precorrin 3 A in the cytosol. precorrin-2 C20-methyltransferase (EC 2.1.1.130), encoded by 1037409.3.6526.peg.
- H+ + 0.5 O2 + Precorrin 3 A → Precorrin 3B in the cytosol. Cobalamin biosynthesis protein CobG (EC 1.14.13.83), encoded by 1037409.3.6528_40.peg.
- S-Adenosyl-L-methionine + Precorrin 3B → S-Adenosyl-L-homocysteine + 3 H+ + Precorrin 4 in the cytosol. precorrin-3B C17-methyltransferase (EC 2.1.1.131), encoded by 1037409.3.6525_8.peg.
- S-Adenosyl-L-methionine + Precorrin 4 → S-Adenosyl-L-homocysteine + H+ + Precorrin 5 in the cytosol. precorrin-4 C11-methyltransferase (EC 2.1.1.133), encoded by 1037409.3.6521.peg.
- S-Adenosyl-L-methionine + H2O + Precorrin 5 → Acetate + S-Adenosyl-L-homocysteine + H+ + Precorrin 6A in the cytosol. Precorrin 5 <=> Precorrin 6X (EC 2.1.1.152), encoded by 1037409.3.6517.peg.
- H+ + NADPH + Precorrin 6A → NADP+ + Precorrin 6B in the cytosol. precorrin-6A reductase (EC 1.3.1.54), encoded by 1037409.3.6524_16.peg.
- 2 S-Adenosyl-L-methionine + Precorrin 6B → 2 S-Adenosyl-L-homocysteine + CO2 + 2 H+ + Precorrin 8 in the cytosol. precorrin-6Y C5,15-methyltransferase (decarboxylating) (EC 2.1.1.132), encoded by 1037409.3.6523_22_18.peg.
- H+ + Precorrin 8 → Hydrogenobyrinate in the cytosol. precorrin-8X methylmutase (EC 5.4.1.2), encoded by 1037409.3.6527_25.peg.
- 2 ATP + 2 L-glutamine + H2O + Hydrogenobyrinate → 2 ADP + 2 L-glutamate + H+ + Hydrogenobyrinate a,c diamide + Diphosphate in the cytosol. Hydrogenobyrinate  <=> Hydrogenobyrinate a,c diamide (EC 6.3.5.9, 6.3.5.11), encoded by 1037409.3.6520_28.peg.
- ATP + Co2+ + H2O + Hydrogenobyrinate a,c diamide → ADP + Cob(II)yrinate a,c diamide + 3 H+ + phosphate in the cytosol. cobaltochelatase (EC 6.6.1.2), encoded by 1037409.3.178_45.peg or 1037409.3.180_44.peg or 1037409.3.6530_49.peg.
- 2 Cob(II)yrinate a,c diamide + NADH → 2 Cob(I)yrinate a,c diamide + H+ + NAD+ in the cytosol. cob(II)yrinic acid a,c-diamide reductase (EC 1.16.8.1), encoded by 1037409.3.peg.1496 or 1037409.3.peg.6532.
- ATP + Cob(I)yrinate a,c diamide + H+ → Adenosyl cobyrinate diamide + triphosphate(5-) in the cytosol. cob(I)yrinic acid a,c-diamide adenosyltransferase (EC 2.5.1.17), encoded by 1037409.3.1496_30.peg or 1037409.3.6532_29.peg.
- Co2+ + dihydrosirohydrochlorin → cobalt-precorrin 2 + 3 H+ in the cytosol. sirohydrochlorin cobaltochelatase (EC 4.99.1.3), encoded by 1037409.3.peg.8314.
- dihydrosirohydrochlorin + NAD+ → H+ + NADH + sirohydrochlorin in the cytosol. sirohydrochlorin dehydrogenase (NAD) (EC 1.3.1.76, 2.1.1.107), encoded by 1037409.3.3755_2.peg or 1037409.3.6519_2.peg or 1037409.3.8314_1_2.peg or 1037409.3.8314_1_2.peg.
- Fe2+ + sirohydrochlorin → 3 H+ + Siroheme in the cytosol. sirohydrochlorin ferrochelatase (EC 2.1.1.107, 1.3.1.76, 4.99.1.4), encoded by g.23376.CDS.8370.
- cobalt-precorrin 6 + H+ + NADPH → cobalt-dihydro-precorrin 6 + NADP+ in the cytosol. precorrin-6A reductase (EC 1.3.1.54), encoded by 1037409.3.6524_16.peg.
- 2 S-Adenosyl-L-methionine + cobalt-dihydro-precorrin 6 → 2 S-Adenosyl-L-homocysteine + CO2 + cobalt-precorrin 8 + H+ in the cytosol. precorrin-6Y C5,15-methyltransferase (decarboxylating) (EC 2.1.1.132), encoded by 1037409.3.6523_22_18.peg.
- cobalt-precorrin 8 ⇌ Cobyrinate in the cytosol. precorrin-8X methylmutase (EC 5.4.1.2), encoded by 1037409.3.6527_25.peg.
- 2 ATP + Cobyrinate + 2 L-glutamine + H2O → 2 ADP + Cob(II)yrinate a,c diamide + 2 L-glutamate + H+ + Diphosphate in the cytosol. Cob(II)yrinate a,c-diamide synthase (glutamine-hydrolysing) (EC 6.3.1.-), encoded by 1037409.3.6520_28.peg.
- 2 S-Adenosyl-L-methionine + Coproporphyrinogen III → 2 CO2 + 2 5-Deoxyadenosine + 2 L-methionine + Protoporphyrinogen IX in the cytosol. Oxygen Independent coproporphyrinogen-III oxidase (EC 1.3.99.22), encoded by g.23376.CDS.7365 or g.23376.CDS.2493.
- N1-(5-Phospho-alpha-D-ribosyl)-5,6-dimethylbenzimidazole + H2O → phosphate + N1-(alpha-D-ribosyl)-5,6-dimethylbenzimidazole in the cytosol. alpha-ribazole 5-phosphate phosphatase (EC 3.1.3.-), encoded by g.23376.CDS.6197.
- H+ + L-Threonine O-3-phosphate → D-1-Aminopropan-2-ol O-phosphate + CO2 in the cytosol. threonine-phosphate decarboxylase (EC 4.1.1.81), encoded by 1037409.3.6534.peg.
- adenosyl-cobyric acid + D-1-Aminopropan-2-ol O-phosphate + ATP → Adenosyl cobinamide phosphate + ADP + H+ + phosphate in the cytosol. adenosylcobinamide-phosphate synthase (EC 6.3.1.10), encoded by 1037409.3.6535_33.peg.

Genes: 1037409.3.6536_35.peg, 1037409.3.6535_33.peg, g.23376.CDS.6526, 1037409.3.6537_38.peg, g.23376.CDS.1473, g.23376.CDS.6160, 1037409.3.178_45.peg, 1037409.3.180_44.peg, 1037409.3.6530_49.peg, 1037409.3.6525_8.peg, 1037409.3.6523_22_18.peg, 1037409.3.6524_16.peg, 1037409.3.6527_25.peg, g.23376.CDS.7365, g.23376.CDS.2493, 1037409.3.1496_30.peg, 1037409.3.6532_29.peg, 1037409.3.peg.1496, 1037409.3.peg.6532, 1037409.3.6520_28.peg, g.23376.CDS.8370, g.23376.CDS.3845, g.23376.CDS.6383, 1037409.3.6521.peg, 1037409.3.6526.peg, 1037409.3.6528_40.peg, 1037409.3.6517.peg, g.23376.CDS.6197, 1037409.3.peg.8314, 1037409.3.3755_2.peg, 1037409.3.6519_2.peg, 1037409.3.8314_1_2.peg, 1037409.3.6534.peg

Subsystem: Vitamin B12 metabolism